Akkermansia (TobyL98/RP2_gutFBA): genome-scale metabolic model of Akkermansia muciniphila ATCC BAA-835
File Akkermansia.mat in the GitHub repository TobyL98/RP2_gutFBA.
Stefania Magnusdottir, Almut Heinken, Laura Kutt, Dmitry Ravcheev, Eugen Bauer, Ines Thiele

The model has 1125 reactions, 986 metabolites and 592 genes. Metabolites by compartment: cytosol 857, extracellular space 129.

Subsystems (reactions, genes):
- Exchange/demand reaction: 143, 95
- Transport, extracellular: 117, 49
- Glycerophospholipid metabolism: 110, 12
- Fatty acid synthesis: 108, 7
- Nucleotide interconversion: 50, 17
- Lipopolysaccharide biosynthesis: 30, 12
- Valine, leucine, and isoleucine metabolism: 27, 16
- Folate metabolism: 27, 19
- Glycolysis/gluconeogenesis: 23, 21
- Arginine and Proline Metabolism: 19, 16
- Glycine, serine, alanine and threonine metabolism: 19, 17
- Terpenoid backbone biosynthesis: 19, 12
- Citric acid cycle: 18, 13
- Peptide metabolism: 18, 1
- Biotin metabolism: 17, 6
- Ubiquinone and other terpenoid-quinone biosynthesis: 17, 6
- Methionine and cysteine metabolism: 16, 18
- Vitamin B12 metabolism: 15, 6
- Aminosugar metabolism: 15, 21
- NAD metabolism: 15, 10
- Cell wall biosynthesis: 15, 13
- O-Glycan degradation: 15, 0
- Pyruvate metabolism: 14, 13
- Fatty acid oxidation: 14, 8
- Starch and sucrose metabolism: 12, 8
- Histidine metabolism: 12, 10
- Purine synthesis: 11, 10
- Vitamin B2 metabolism: 11, 7
- Pyrimidine synthesis: 11, 17
- Phenylalanine metabolism: 11, 10
- CoA synthesis: 10, 10
- Pentose phosphate pathway: 10, 8
- Tryptophan metabolism: 9, 8
- Vitamin B6 metabolism: 9, 7
- Fructose and mannose metabolism: 9, 9
- Glutamate metabolism: 9, 8
- Thiamine metabolism: 8, 11
- Glyoxylate and dicarboxylate metabolism: 8, 6
- Alanine and aspartate metabolism: 7, 11
- Energy metabolism: 7, 28
- Lysine metabolism: 6, 6
- Tyrosine metabolism: 6, 3
- Propanoate metabolism: 6, 7
- Pyrimidine catabolism: 6, 2
- Sulfur metabolism: 5, 6
- Galactose metabolism: 5, 13
- Urea cycle: 4, 4
- Heme synthesis: 4, 4
- Plant polysaccharide degradation: 4, 2
- Purine catabolism: 3, 3
- Pentose and glucuronate interconversions: 3, 3
- Tetrahydrobiopterin metabolism: 3, 3
- Cholesterol metabolism: 3, 2
- Nucleotide sugar metabolism: 3, 3
- Nucleotide salvage pathway: 3, 2
- Inositol phosphate metabolism: 3, 1
- Unassigned: 3, 4
- ROS detoxification: 3, 3
- Aminobenzoate degradation: 2, 2
- Miscellaneous: 2, 0
- Glutathione metabolism: 2, 1
- tRNA Charging: 2, 2
- Others: 2, 3
- Methane metabolism: 1, 0
- beta-Alanine metabolism: 1, 1
- Benzoate degradation: 1, 1
- N-glycan synthesis: 1, 1
- Oxidative phosphorylation: 1, 1
- Lipoate metabolism: 1, 1
- Reactions with no subsystem: 1, 0

Biomass reaction biomass345: 0.0030965 Nicotinamide adenine dinucleotide phosphate + 35.5403 Water + 0.21909 L-glutamate(1-) + 0.0030965 acyl carrier protein + 0.0030965 Coenzyme A + 0.0030965 Thiamine diphosphate + 40.1102 ATP + 0.0030965 Nicotinamide adenine dinucleotide + 0.13541 GTP + 0.0030965 S-Adenosyl-L-methionine + 0.21909 L-glutamine + 0.016021 dTTP + 0.084104 CTP + 0.016021 dATP + 0.016021 dCTP + 0.016021 dGTP + 0.0030965 Adenosylcobalamin + 0.20083 L-aspartate(1-) + 0.42793 L-alanine + 0.50987 Glycine + 0.0030965 10-Formyltetrahydrofolate + 0.0030965 5,6,7,8-Tetrahydrofolate + 0.079264 L-histidine + 0.37539 L-leucine + 0.21107 L-threonine + 0.076146 L-cysteine + 0.0030965 Menaquinone 8 + 0.2467 L-argininium(1+) + 0.20083 L-asparagine + 0.1278 L-methionine + 0.0030965 calcium(2+) + 0.010648 Phosphatidylglycerol (dioctadecanoyl, n-C18:0) + 0.010648 cardiolipin (tetraoctadecanoyl, n-C18:0) + 0.010648 Phosphatidylglycerol (14-methyl-hexadecanoyl, anteiso-C17) + 0.010648 cardiolipin (14-methyl-hexadecanoyl, anteiso-C17) + 0.010648 Phosphatidylglycerol (15-methyl-hexadecanoyl, iso-C17) + 0.010648 cardiolipin (15-methyl-hexadecanoyl, iso-C17) + 0.0030965 Co2+ + 0.090832 UTP + 0.17946 L-serine + 0.0030965 Ubiquinone-8 + 0.0030965 Cu2+ + 0.28544 L-lysinium(1+) + 0.0030965 Fe2+ + 0.0030965 Fe3+ + 0.0030965 Flavin adenine dinucleotide oxidized + 0.0030965 2-Demethylmenaquinone 8 + 0.0030965 Reduced glutathione + 0.15452 L-phenylalanine + 0.18435 L-proline + 0.12068 L-tyrosine + 0.0030965 Protoheme + 0.025011 core oligosaccharide lipid A + 0.0030965 potassium + 0.2418 L-isoleucine + 0.025011 Undecaprenyl diphosphate + 0.0030965 5-Methyltetrahydrofolate + 0.0030965 magnesium + 0.0030965 Mn2+ + 0.0030965 Putrescine + 0.0030965 Pyridoxal 5'-phosphate + 0.025011 Peptidoglycan polymer (n subunits) + 0.010648 phosphatidylethanolamine (dioctadecanoyl, n-C18:0) + 0.010648 Phosphatidylethanolamine (14-methyl-hexadecanoyl, anteiso-C17) + 0.010648 Phosphatidylethanolamine (15-methyl-hexadecanoyl, iso-C17) + 0.0030965 Riboflavin + 0.0030965 sulfate + 0.0030965 Siroheme + 0.0030965 Spermidine + 0.047202 L-tryptophan + 0.35223 L-valine + 0.0030965 Zinc + DNA replication + Protein biosynthesis + 0.0030965 Chloride + RNA transcription => 40 proton + 39.9969 hydrogenphosphate + 0.4846 Diphosphate + 40 ADP + 0.0030965 apoprotein + 0.0030965 Cobinamide + Produced biomass + 0.0030965 5,6-Dimethylbenzimidazole + 0.025011 Peptidoglycan polymer (n-1 subunits)